pfal_PDHapi_KO (Chenmengpin/computational-biology): Fatty Acid  Biosynthesis
Organism: Plasmodium falciparum 3D7
37 reactions and 16 genes.

reaction | equation | compartment | EC | gene rule | PMID
ACCOAC: acetyl-CoAcarboxylase | Acetyl-CoA + ATP + Bicarbonate → ADP + H+ + Malonyl-CoA + Phosphate | cytosol | 6.4.1.2 | (HCS2 or ACC) and HCS1 | -
PYKc: pyruvatekinase,apicoplast | ADP + H+ + Phosphoenolpyruvate → ATP + Pyruvate | chloroplast | - | PyKII | -
PDHapi: pyruvatedehydrogenase(apicoplast) | CoenzymeA + Nicotinamideadeninedinucleotide + Pyruvate → Acetyl-CoA + CO2 + Nicotinamideadeninedinucleotide-reduced | chloroplast | - | DLAT and aLipDH and pdhA and pdhB | -
ACCOACc: acetyl-CoAcarboxylase,apicoplast | Acetyl-CoA + ATP + Bicarbonate → ADP + H+ + Malonyl-CoA + Phosphate | chloroplast | - | (HCS2 or ACC) and HCS1 | -
MCOATAc: Malonyl-CoA-ACPtransacylase,apicoplast | acylcarrierprotein + Malonyl-CoA ⇌ CoenzymeA + Malonyl-[acyl-carrierprotein] | chloroplast | - | MCAT | -
ACOATAc: Acetyl-CoAACPtransacylase(apicoplast) | acylcarrierprotein + Acetyl-CoA ⇌ Acetyl-ACP + CoenzymeA | chloroplast | - | KASIII | -
KAS14c: beta-ketoacyl-ACPsynthase,apicoplast | Acetyl-ACP + H+ + Malonyl-[acyl-carrierprotein] → acylcarrierprotein + Acetoacetyl-ACP + CO2 | chloroplast | - | FabB/FabF or KASIII | -
3OAR40c: 3-oxoacyl-[acyl-carrier-protein]reductase(n-C4:0),apicoplast | Acetoacetyl-ACP + H+ + Nicotinamideadeninedinucleotidephosphate-reduced ⇌ (3R)-3-Hydroxyacyl-[acyl-carrierprotein] + Nicotinamideadeninedinucleotidephosphate | chloroplast | - | FabG | -
3HAD40c: 3-hydroxyacyl-[acyl-carrier-protein]dehydratase(n-C4:0),apicoplast | (3R)-3-Hydroxyacyl-[acyl-carrierprotein] → But-2-enoyl-[acyl-carrierprotein] + H2O | chloroplast | - | FabZ | -
EAR40xc: enoyl-[acyl-carrier-protein]reductase(NADH)(n-C4:0),apicoplast | But-2-enoyl-[acyl-carrierprotein] + H+ + Nicotinamideadeninedinucleotide-reduced → Butyryl-ACP(n-C4:0ACP) + Nicotinamideadeninedinucleotide | chloroplast | - | ENR | -
3OAS60c: 3-oxoacyl-[acyl-carrier-protein]synthase(n-C6:0),apicoplast | Butyryl-ACP(n-C4:0ACP) + H+ + Malonyl-[acyl-carrierprotein] → 3-Oxohexanoyl-[acyl-carrierprotein] + acylcarrierprotein + CO2 | chloroplast | - | FabB/FabF | -
3OAR60c: 3-oxoacyl-[acyl-carrier-protein]reductase(n-C6:0),apicoplast | 3-Oxohexanoyl-[acyl-carrierprotein] + H+ + Nicotinamideadeninedinucleotidephosphate-reduced ⇌ (R)-3-Hydroxyhexanoyl-[acyl-carrierprotein] + Nicotinamideadeninedinucleotidephosphate | chloroplast | - | FabG | -
3HAD60c: 3-hydroxyacyl-[acyl-carrier-protein]dehydratase(n-C6:0),apicoplast | (R)-3-Hydroxyhexanoyl-[acyl-carrierprotein] → H2O + trans-Hex-2-enoyl-[acyl-carrierprotein] | chloroplast | - | FabZ | -
EAR60xc: enoyl-[acyl-carrier-protein]reductase(NADH)(n-C6:0),apicoplast | H+ + Nicotinamideadeninedinucleotide-reduced + trans-Hex-2-enoyl-[acyl-carrierprotein] → Hexanoyl-ACP(n-C6:0ACP) + Nicotinamideadeninedinucleotide | chloroplast | - | ENR | -
3OAS80c: 3-oxoacyl-[acyl-carrier-protein]synthase(n-C8:0),apicoplast | H+ + Hexanoyl-ACP(n-C6:0ACP) + Malonyl-[acyl-carrierprotein] → 3-Oxooctanoyl-[acyl-carrierprotein] + acylcarrierprotein + CO2 | chloroplast | - | FabB/FabF | -
3OAR80c: 3-oxoacyl-[acyl-carrier-protein]reductase(n-C8:0),apicoplast | 3-Oxooctanoyl-[acyl-carrierprotein] + H+ + Nicotinamideadeninedinucleotidephosphate-reduced ⇌ (R)-3-Hydroxyoctanoyl-[acyl-carrierprotein] + Nicotinamideadeninedinucleotidephosphate | chloroplast | - | FabG | -
3HAD80c: 3-hydroxyacyl-[acyl-carrier-protein]dehydratase(n-C8:0),apicoplast | (R)-3-Hydroxyoctanoyl-[acyl-carrierprotein] → H2O + trans-Oct-2-enoyl-[acyl-carrierprotein] | chloroplast | - | FabZ | -
EAR80xc: enoyl-[acyl-carrier-protein]reductase(NADH)(n-C8:0),apicoplast | H+ + Nicotinamideadeninedinucleotide-reduced + trans-Oct-2-enoyl-[acyl-carrierprotein] → Nicotinamideadeninedinucleotide + Octanoyl-ACP(n-C8:0ACP) | chloroplast | - | ENR | -
3OAS100c: 3-oxoacyl-[acyl-carrier-protein]synthase(n-C10:0),apicoplast | H+ + Malonyl-[acyl-carrierprotein] + Octanoyl-ACP(n-C8:0ACP) → 3-Oxodecanoyl-[acyl-carrierprotein] + acylcarrierprotein + CO2 | chloroplast | - | FabB/FabF | -
3OAR100c: 3-oxoacyl-[acyl-carrier-protein]reductase(n-C10:0),apicoplast | 3-Oxodecanoyl-[acyl-carrierprotein] + H+ + Nicotinamideadeninedinucleotidephosphate-reduced ⇌ (R)-3-Hydroxydecanoyl-[acyl-carrierprotein] + Nicotinamideadeninedinucleotidephosphate | chloroplast | - | FabG | -
3HAD100c: 3-hydroxyacyl-[acyl-carrier-protein]dehydratase(n-C10:0),apicoplast | (R)-3-Hydroxydecanoyl-[acyl-carrierprotein] → H2O + trans-Dec-2-enoyl-[acyl-carrierprotein] | chloroplast | - | FabZ | -
EAR100xc: enoyl-[acyl-carrier-protein]reductase(NADH)(n-C10:0),apicoplast | H+ + Nicotinamideadeninedinucleotide-reduced + trans-Dec-2-enoyl-[acyl-carrierprotein] → Decanoyl-ACP(n-C10:0ACP) + Nicotinamideadeninedinucleotide | chloroplast | - | ENR | -
3OAS120c: 3-oxoacyl-[acyl-carrier-protein]synthase(n-C12:0),apicoplast | Decanoyl-ACP(n-C10:0ACP) + H+ + Malonyl-[acyl-carrierprotein] → 3-Oxododecanoyl-[acyl-carrierprotein] + acylcarrierprotein + CO2 | chloroplast | - | FabB/FabF | -
3OAR120c: 3-oxoacyl-[acyl-carrier-protein]reductase(n-C12:0),apicoplast | 3-Oxododecanoyl-[acyl-carrierprotein] + H+ + Nicotinamideadeninedinucleotidephosphate-reduced ⇌ (R)-3-Hydroxydodecanoyl-[acyl-carrierprotein] + Nicotinamideadeninedinucleotidephosphate | chloroplast | - | FabG | -
3HAD120c: 3-hydroxyacyl-[acyl-carrier-protein]dehydratase(n-C12:0),apicoplast | (R)-3-Hydroxydodecanoyl-[acyl-carrierprotein] → H2O + trans-Dodec-2-enoyl-[acyl-carrierprotein] | chloroplast | - | FabZ | -
EAR120xc: enoyl-[acyl-carrier-protein]reductase(NADH)(n-C12:0),apicoplast | H+ + Nicotinamideadeninedinucleotide-reduced + trans-Dodec-2-enoyl-[acyl-carrierprotein] → Dodecanoyl-ACP(n-C12:0ACP) + Nicotinamideadeninedinucleotide | chloroplast | - | ENR | -
3OAS140c: 3-oxoacyl-[acyl-carrier-protein]synthase(n-C14:0),apicoplast | Dodecanoyl-ACP(n-C12:0ACP) + H+ + Malonyl-[acyl-carrierprotein] → 3-Oxotetradecanoyl-[acyl-carrierprotein] + acylcarrierprotein + CO2 | chloroplast | - | FabB/FabF | -
3OAR140c: 3-oxoacyl-[acyl-carrier-protein]reductase(n-C14:0),apicoplast | 3-Oxotetradecanoyl-[acyl-carrierprotein] + H+ + Nicotinamideadeninedinucleotidephosphate-reduced ⇌ (R)-3-Hydroxytetradecanoyl-[acyl-carrierprotein] + Nicotinamideadeninedinucleotidephosphate | chloroplast | - | FabG | -
3HAD140c: 3-hydroxyacyl-[acyl-carrier-protein]dehydratase(n-C14:0),apicoplast | (R)-3-Hydroxytetradecanoyl-[acyl-carrierprotein] → H2O + trans-Tetradec-2-enoyl-[acyl-carrierprotein] | chloroplast | - | FabZ | -
EAR140xc: enoyl-[acyl-carrier-protein]reductase(NADH)(n-C14:0),apicoplast | H+ + Nicotinamideadeninedinucleotide-reduced + trans-Tetradec-2-enoyl-[acyl-carrierprotein] → Myristoyl-ACP(n-C14:0ACP) + Nicotinamideadeninedinucleotide | chloroplast | - | ENR | -
3OAS160c: 3-oxoacyl-[acyl-carrier-protein]synthase(n-C16:0),apicoplast | H+ + Malonyl-[acyl-carrierprotein] + Myristoyl-ACP(n-C14:0ACP) → 3-Oxohexadecanoyl-[acyl-carrierprotein] + acylcarrierprotein + CO2 | chloroplast | - | FabB/FabF | -
3OAR160c: 3-oxoacyl-[acyl-carrier-protein]reductase(n-C16:0),apicoplast | 3-Oxohexadecanoyl-[acyl-carrierprotein] + H+ + Nicotinamideadeninedinucleotidephosphate-reduced ⇌ R-3-hydroxypalmitoyl-[acyl-carrierprotein] + Nicotinamideadeninedinucleotidephosphate | chloroplast | - | FabG | -
3HAD160c: 3-hydroxyacyl-[acyl-carrier-protein]dehydratase(n-C16:0),apicoplast | R-3-hydroxypalmitoyl-[acyl-carrierprotein] → H2O + trans-Hexadec-2-enoyl-[acyl-carrierprotein] | chloroplast | - | FabZ | -
EAR160xc: enoyl-[acyl-carrier-protein]reductase(NADH)(n-C16:0),apicoplast | H+ + Nicotinamideadeninedinucleotide-reduced + trans-Hexadec-2-enoyl-[acyl-carrierprotein] → Nicotinamideadeninedinucleotide + Palmitoyl-ACP(n-C16:0ACP) | chloroplast | - | ENR | -
FA160ACPHci: fatty-acyl-ACPhydrolase,apicoplast | H2O + Palmitoyl-ACP(n-C16:0ACP) → acylcarrierprotein + H+ + Hexadecanoate(n-C16:0) | chloroplast | - | - | -
FA140ACPHci: fatty-acyl-ACPhydrolase | H2O + Myristoyl-ACP(n-C14:0ACP) → acylcarrierprotein + H+ + tetradecanoate(n-C14:0) | chloroplast | - | - | -
TPIh: triose-phosphateisomerase(apicoplast) | Dihydroxyacetonephosphate ⇌ Glyceraldehyde3-phosphate | chloroplast | 5.3.1.1 | TIM or PF3D7_0318800 | -